heme b biosynthesis I (aerobic) in an organism or community that the file does not name
Subsystem of bin1 (pavan-kumar-s/community_modelling), a genome-scale metabolic model of an organism or community that the file does not name. It holds 8 reactions and 5 genes.

- 4 H+ + UroporphyrinogenIII => 4 CO2 + CoproporphyrinogenIII in the cytosol. Uroporphyrinogen-III carboxy-lyase (EC 4.1.1.37), encoded by NODE_48_10242_9181. KEGG R03197; MetaNetX MNXR105140.
- 2 H+ + O2 + CoproporphyrinogenIII => 2 H2O + 2 CO2 + ProtoporphyrinogenIX in the cytosol. Coproporphyrinogen:oxygen oxidoreductase(decarboxylating) (EC 1.3.3.3), encoded by NODE_17_24592_25476. KEGG R03220; MetaNetX MNXR96880.
- 3 O2 + 2 ProtoporphyrinogenIX => 6 H2O + 2 Protoporphyrin in the cytosol. Protoporphyrinogen-IX:oxygen oxidoreductase (EC 1.3.3.4), encoded by NODE_32_87434_87976 or NODE_43_666_130.
- Fe2+ + Protoporphyrin <=> 2 H+ + Heme in the cytosol. protoheme ferro-lyase (protoporphyrin-forming) (EC 4.99.1.1), encoded by NODE_3_241648_242607.
- 1.5 O2 + ProtoporphyrinogenIX => 3 H2O + Protoporphyrin in the cytosol. protoporphyrinogen oxidase (aerobic) (EC 1.3.3.4), encoded by NODE_32_87434_87976 or NODE_43_666_130.
- 3 Fumarate + ProtoporphyrinogenIX => Protoporphyrin + 3 Succinate in the cytosol. protoporphyrinogen oxidase (anaerobic) (EC 1.3.3.4), encoded by NODE_32_87434_87976 or NODE_43_666_130.
- 2 H+ + 2 O2 + CoproporphyrinogenIII => 2 CO2 + 2 H2O2 + ProtoporphyrinogenIX in the cytosol. coproporphyrinogen oxidase (EC 1.3.3.3), encoded by NODE_17_24592_25476.
- 4 H+ + UroporphyrinogenI => 4 CO2 + CoproporphyrinogenI in the cytosol. Uroporphyrinogen I carboxy-lyase (EC 4.1.1.37), encoded by NODE_48_10242_9181. KEGG R04972; MetaNetX MNXR105141.